DP (cumbof/muODE): glycolysis III (from glucose)
Organism: an organism or community that the file does not name
40 reactions and 10 genes.

1. 2-phospho-D-glycerate hydro-lyase (phosphoenolpyruvate-forming) (rxn00459_c0), EC 4.2.1.11
   2-Phospho-D-glycerate <-> H2O + Phosphoenolpyruvate  (cytosol)
   Genes: DS996359_1_323

2. ATP:pyruvate 2-O-phosphotransferase (rxn00148_c0), EC 2.7.1.40
   H+ + ADP + Phosphoenolpyruvate -> Pyruvate + ATP  (cytosol)
   Genes: DS996351_1_279

3. GTP:pyruvate 2-O-phosphotransferase (rxn00304_c0), EC 2.7.1.40
   H+ + Phosphoenolpyruvate + GDP -> Pyruvate + GTP  (cytosol)
   Genes: DS996351_1_279

4. CTP:pyruvate 2-O-phosphotransferase (rxn00411_c0), EC 2.7.1.40
   H+ + Phosphoenolpyruvate + CDP -> Pyruvate + CTP  (cytosol)
   Genes: DS996351_1_279

5. CTP:D-fructose-6-phosphate 1-phosphotransferase (rxn00554_c0), EC 2.7.1.11
   CTP + D-fructose-6-phosphate -> H+ + CDP + D-fructose-1,6-bisphosphate  (cytosol)
   Genes: DS996354_1_58

6. D-fructose-1,6-bisphosphate D-glyceraldehyde-3-phosphate-lyase (glycerone-phosphate-forming) (rxn00786_c0), EC 4.1.2.13
   D-fructose-1,6-bisphosphate <-> Glycerone-phosphate + Glyceraldehyde3-phosphate  (cytosol)
   Genes: DS996359_1_85

7. D-glyceraldehyde-3-phosphate aldose-ketose-isomerase (rxn00747_c0), EC 5.3.1.1
   Glyceraldehyde3-phosphate <-> Glycerone-phosphate  (cytosol)
   Genes: DS996354_1_27

8. Sedoheptulose 1,7-bisphosphate D-glyceraldehyde-3-phosphate-lyase (rxn01334_c0), EC 4.1.2.13
   Sedoheptulose 1,7-bisphosphate <-> Glycerone-phosphate + D-Erythrose4-phosphate  (cytosol)
   Genes: DS996359_1_85

9. D-Fructose 1-phosphate D-glyceraldehyde-3-phosphate-lyase (rxn01870_c0), EC 4.1.2.13
   D-fructose-1-phosphate <-> Glycerone-phosphate + D-Glyceraldehyde  (cytosol)
   Genes: DS996359_1_85

10. beta-D-fructose-1,6-bisphosphate D-glyceraldehyde-3-phosphate-lyase (glycerone-phosphate-forming) (rxn15116_c0), EC 4.1.2.13
   1,6-di-O-phosphonato-beta-D-fructofuranose <-> Glycerone-phosphate + Glyceraldehyde3-phosphate  (cytosol)
   Genes: DS996359_1_85

11. D-Glyceraldehyde-3-phosphate:NAD+ oxidoreductase(phosphorylating) (rxn00781_c0), EC 1.2.1.12
   Phosphate + NAD + Glyceraldehyde3-phosphate <-> H+ + NADH + 1,3-Bisphospho-D-glycerate  (cytosol)
   Genes: DS996359_1_314 or DS996359_1_86

12. ATP:3-phospho-D-glycerate 1-phosphotransferase (rxn01100_c0), EC 2.7.2.3
   ATP + 3-Phosphoglycerate <-> ADP + 1,3-Bisphospho-D-glycerate  (cytosol)
   Genes: DS996359_1_609

13. 3-phospho-D-glycerate 1,2-phosphomutase (rxn01216_c0), EC 5.4.2.11
   H+ + 1,3-Bisphospho-D-glycerate -> DPG  (cytosol)

14. 2,3-bisphospho-D-glycerate 2-phosphohydrolase (rxn01104_c0), EC 5.4.2.11
   H2O + DPG -> Phosphate + 2 H+ + 3-Phosphoglycerate  (cytosol)

15. 2-Phospho-D-glycerate 2,3-phosphomutase (rxn01106_c0), EC 5.4.2.12
   2-Phospho-D-glycerate <-> 3-Phosphoglycerate  (cytosol)
   Genes: DS996351_1_56

16. CTP:Sedoheptulose 7-phosphate 1-phosphotransferase (rxn01346_c0), EC 2.7.1.11
   CTP + Sedoheptulose7-phosphate -> H+ + CDP + Sedoheptulose 1,7-bisphosphate  (cytosol)
   Genes: DS996354_1_58

17. CTP:D-Tagatose 6-phosphate 1-phosphotransferase (rxn02315_c0), EC 2.7.1.11
   CTP + D-Tagatose 6-phosphate -> H+ + CDP + D-Tagatose 1,6-biphosphate  (cytosol)
   Genes: DS996354_1_58

18. CTP:D-fructose-6-phosphate 1-phosphotransferase (rxn15063_c0), EC 2.7.1.11
   CTP + 6-O-phosphonato-beta-D-fructofuranose -> H+ + CDP + 1,6-di-O-phosphonato-beta-D-fructofuranose  (cytosol)
   Genes: DS996354_1_58

19. UTP:pyruvate 2-O-phosphotransferase (rxn00460_c0), EC 2.7.1.40
   H+ + UDP + Phosphoenolpyruvate -> Pyruvate + UTP  (cytosol)
   Genes: DS996351_1_279

20. UTP:D-fructose-6-phosphate 1-phosphotransferase (rxn00556_c0), EC 2.7.1.11
   UTP + D-fructose-6-phosphate -> H+ + UDP + D-fructose-1,6-bisphosphate  (cytosol)
   Genes: DS996354_1_58

21. UTP:Sedoheptulose 7-phosphate 1-phosphotransferase (rxn01347_c0), EC 2.7.1.11
   UTP + Sedoheptulose7-phosphate -> H+ + UDP + Sedoheptulose 1,7-bisphosphate  (cytosol)
   Genes: DS996354_1_58

22. UTP:D-Tagatose 6-phosphate 1-phosphotransferase (rxn02316_c0), EC 2.7.1.11
   UTP + D-Tagatose 6-phosphate -> H+ + UDP + D-Tagatose 1,6-biphosphate  (cytosol)
   Genes: DS996354_1_58

23. UTP:D-fructose-6-phosphate 1-phosphotransferase (rxn15065_c0), EC 2.7.1.11
   UTP + 6-O-phosphonato-beta-D-fructofuranose -> H+ + UDP + 1,6-di-O-phosphonato-beta-D-fructofuranose  (cytosol)
   Genes: DS996354_1_58

24. ITP:pyruvate 2-O-phosphotransferase (rxn00517_c0), EC 2.7.1.40
   H+ + Phosphoenolpyruvate + IDP -> Pyruvate + ITP  (cytosol)
   Genes: DS996351_1_279

25. ITP:D-fructose-6-phosphate 1-phosphotransferase (rxn00557_c0), EC 2.7.1.11
   ITP + D-fructose-6-phosphate -> H+ + IDP + D-fructose-1,6-bisphosphate  (cytosol)
   Genes: DS996354_1_58

26. ITP:Sedoheptulose 7-phosphate 1-phosphotransferase (rxn01348_c0), EC 2.7.1.11
   ITP + Sedoheptulose7-phosphate -> H+ + IDP + Sedoheptulose 1,7-bisphosphate  (cytosol)
   Genes: DS996354_1_58

27. ITP:D-Tagatose 6-phosphate 1-phosphotransferase (rxn02317_c0), EC 2.7.1.11
   ITP + D-Tagatose 6-phosphate -> H+ + IDP + D-Tagatose 1,6-biphosphate  (cytosol)
   Genes: DS996354_1_58

28. ITP:D-fructose-6-phosphate 1-phosphotransferase (rxn15066_c0), EC 2.7.1.11
   ITP + 6-O-phosphonato-beta-D-fructofuranose -> H+ + IDP + 1,6-di-O-phosphonato-beta-D-fructofuranose  (cytosol)
   Genes: DS996354_1_58

29. dATP:pyruvate 2-O-phosphotransferase (rxn00840_c0), EC 2.7.1.40
   H+ + Phosphoenolpyruvate + dADP -> Pyruvate + dATP  (cytosol)
   Genes: DS996351_1_279

30. dGTP:pyruvate 2-O-phosphotransferase (rxn01354_c0), EC 2.7.1.40
   H+ + Phosphoenolpyruvate + dGDP -> Pyruvate + dGTP  (cytosol)
   Genes: DS996351_1_279

31. NTP:pyruvate O2-phosphotransferase (rxn01667_c0), EC 2.7.1.40
   H+ + Phosphoenolpyruvate + NDP -> Pyruvate + NTP  (cytosol)
   Genes: DS996351_1_279

32. D-glucose-6-phosphate aldose-ketose-isomerase (rxn00558_c0), EC 5.3.1.9
   D-glucose-6-phosphate <-> D-fructose-6-phosphate  (cytosol)
   Genes: DS996361_1_34

33. ATP:D-fructose-6-phosphate 1-phosphotransferase (rxn00545_c0), EC 2.7.1.11
   ATP + D-fructose-6-phosphate -> H+ + ADP + D-fructose-1,6-bisphosphate  (cytosol)
   Genes: DS996354_1_58

34. beta-D-Glucose 6-phosphate ketol-isomerase (rxn02380_c0), EC 5.3.1.9
   beta-D-Glucose 6-phosphate <-> D-fructose-6-phosphate  (cytosol)
   Genes: DS996361_1_34

35. ATP:Sedoheptulose 7-phosphate 1-phosphotransferase (rxn01343_c0), EC 2.7.1.11
   ATP + Sedoheptulose7-phosphate -> H+ + ADP + Sedoheptulose 1,7-bisphosphate  (cytosol)
   Genes: DS996354_1_58

36. alpha-D-Glucose 6-phosphate ketol-isomerase (rxn01977_c0), EC 5.3.1.9
   D-glucose-6-phosphate <-> beta-D-Glucose 6-phosphate  (cytosol)
   Genes: DS996361_1_34

37. ATP:D-tagatose-6-phosphate 1-phosphotransferase (rxn02314_c0), EC 2.7.1.11
   ATP + D-Tagatose 6-phosphate -> H+ + ADP + D-Tagatose 1,6-biphosphate  (cytosol)
   Genes: DS996354_1_58

38. 3-Phospho-D-erythronate hydro-lyase (rxn02936_c0), EC 4.2.1.11
   3-Phospho-D-erythronate <-> H2O + Phosphoenol-4-deoxy-3-tetrulosonate  (cytosol)
   Genes: DS996359_1_323

39. alpha-D-Glucose 6-phosphate ketol-isomerase (rxn15364_c0), EC 5.3.1.9
   6-O-phosphonato-alpha-D-glucopyranose <-> 6-O-phosphonato-beta-D-fructofuranose  (cytosol)
   Genes: DS996361_1_34

40. ATP:D-fructose-6-phosphate 1-phosphotransferase (rxn15493_c0), EC 2.7.1.11
   ATP + 6-O-phosphonato-beta-D-fructofuranose -> H+ + ADP + 1,6-di-O-phosphonato-beta-D-fructofuranose  (cytosol)
   Genes: DS996354_1_58

Genes: DS996351_1_279, DS996359_1_323, DS996354_1_58, DS996361_1_34, DS996354_1_27, DS996359_1_314, DS996359_1_86, DS996359_1_85, DS996359_1_609, DS996351_1_56